Folate biosynthesis - Pseudomonas sp. KUIN-1
KEGG pathway psku00790
Organism: Pseudomonas sp. KUIN-1 (Prokaryotes > Bacteria > other Gammaproteobacteria > Pseudomonas)
Genes are placed on KEGG's reference pathway by orthology. The organism may not use every step.
Class: Metabolism > Metabolism of cofactors and vitamins

## Tetrahydrofolate biosynthesis, GTP => THF (module M00126, complete in this genome)
Step 1: GTP => Formamidopyrimidine nucleoside triphosphate. GTP + H2O <=> Formamidopyrimidine nucleoside triphosphate (R00428, EC 3.5.4.16). Catalysed by GTP cyclohydrolase IA: folE_2 (KUIN1_18330), folE_1 (KUIN1_10580); GTP cyclohydrolase IB: folE2 (KUIN1_22670).
Step 2: Formamidopyrimidine nucleoside triphosphate => 2,5-Diaminopyrimidine nucleoside triphosphate. Formamidopyrimidine nucleoside triphosphate + H2O <=> 2,5-Diaminopyrimidine nucleoside triphosphate + Formate (R05046, EC 3.5.4.16). Catalysed by GTP cyclohydrolase IA: folE_2, folE_1; GTP cyclohydrolase IB: folE2.
Step 3: 2,5-Diaminopyrimidine nucleoside triphosphate <=> 2,5-Diamino-6-(5'-triphosphoryl-3',4'-trihydroxy-2'-oxopentyl)-amino-4-oxopyrimidine (R05048, EC 3.5.4.16). Catalysed by GTP cyclohydrolase IA: folE_2, folE_1; GTP cyclohydrolase IB: folE2.
Step 4: 2,5-Diamino-6-(5'-triphosphoryl-3',4'-trihydroxy-2'-oxopentyl)-amino-4-oxopyrimidine => 7,8-Dihydroneopterin 3'-triphosphate. 7,8-Dihydroneopterin 3'-triphosphate + H2O <=> 2,5-Diamino-6-(5'-triphosphoryl-3',4'-trihydroxy-2'-oxopentyl)-amino-4-oxopyrimidine (R04639, EC 3.5.4.16). Catalysed by GTP cyclohydrolase IA: folE_2, folE_1; GTP cyclohydrolase IB: folE2.
Step 5: 7,8-Dihydroneopterin 3'-triphosphate => Dihydroneopterin phosphate. Reaction R04638. No gene is listed for this step.
Step 6: Dihydroneopterin phosphate => 7,8-Dihydroneopterin. Reaction R04621. No gene is listed for this step.
- Alternative to steps 5-6: 7,8-Dihydroneopterin 3'-triphosphate => 7,8-Dihydroneopterin. 7,8-Dihydroneopterin 3'-triphosphate + 3 H2O <=> 7,8-Dihydroneopterin + 3 Orthophosphate (R04620, EC 3.1.3.1). Catalysed by alkaline phosphatase D: KUIN1_41530, KUIN1_08930.
Step 7: 7,8-Dihydroneopterin => 6-(Hydroxymethyl)-7,8-dihydropterin. 7,8-Dihydroneopterin <=> Glycolaldehyde + 6-(Hydroxymethyl)-7,8-dihydropterin (R03504, EC 4.1.2.25). Catalysed by 7,8-dihydroneopterin aldolase/epimerase/oxygenase: KUIN1_46350.
Step 8: 6-(Hydroxymethyl)-7,8-dihydropterin => 6-Hydroxymethyl-7,8-dihydropterin diphosphate. ATP + 6-(Hydroxymethyl)-7,8-dihydropterin <=> AMP + 6-Hydroxymethyl-7,8-dihydropterin diphosphate (R03503, EC 2.7.6.3). Catalysed by 2-amino-4-hydroxy-6-hydroxymethyldihydropteridine diphosphokinase: KUIN1_46340, KUIN1_08450.
Step 9: From the product of step 7: 6-(Hydroxymethyl)-7,8-dihydropterin => Dihydropteroate. 6-(Hydroxymethyl)-7,8-dihydropterin + 4-Aminobenzoate <=> Dihydropteroate + H2O (R03066, EC 2.5.1.15). Catalysed by dihydropteroate synthase: KUIN1_41680.
Step 10: From the product of step 8: 6-Hydroxymethyl-7,8-dihydropterin diphosphate => Dihydropteroate. 6-Hydroxymethyl-7,8-dihydropterin diphosphate + 4-Aminobenzoate <=> Diphosphate + Dihydropteroate (R03067, EC 2.5.1.15). Catalysed by dihydropteroate synthase: KUIN1_41680.
Step 11: Dihydropteroate => Dihydrofolate. ATP + Dihydropteroate + L-Glutamate <=> ADP + Orthophosphate + Dihydrofolate (R02237, EC 6.3.2.12, 6.3.2.17). Catalysed by dihydrofolate synthase / folylpolyglutamate synthase: KUIN1_16480.
Step 12: Dihydrofolate <=> Tetrahydrofolate. Tetrahydrofolate + NAD+ <=> Dihydrofolate + NADH + H+ (R00936, EC 1.5.1.3). Catalysed by dihydrofolate reductase: KUIN1_47440; dihydromonapterin reductase / dihydrofolate reductase: KUIN1_10590. Alternatively: Tetrahydrofolate + NADP+ <=> Dihydrofolate + NADPH + H+ (R00939, EC 1.5.1.3). Catalysed by dihydrofolate reductase: KUIN1_47440; dihydromonapterin reductase / dihydrofolate reductase: KUIN1_10590.

## PreQ1 biosynthesis, GTP => 7-Aminomethyl-7-deazaguanine (module M00988, complete in this genome)
Step 1: GTP => Formamidopyrimidine nucleoside triphosphate. Reaction R00428 (folE_2, folE_1, folE2), as in step 1 of module M00126.
Step 2: Formamidopyrimidine nucleoside triphosphate => 2,5-Diaminopyrimidine nucleoside triphosphate. Reaction R05046 (folE_2, folE_1, folE2), as in step 2 of module M00126.
Step 3: 2,5-Diaminopyrimidine nucleoside triphosphate => 2,5-Diamino-6-(5'-triphosphoryl-3',4'-trihydroxy-2'-oxopentyl)-amino-4-oxopyrimidine. Reaction R05048 (folE_2, folE_1, folE2), as in step 3 of module M00126.
Step 4: 2,5-Diamino-6-(5'-triphosphoryl-3',4'-trihydroxy-2'-oxopentyl)-amino-4-oxopyrimidine => 7,8-Dihydroneopterin 3'-triphosphate. Reaction R04639 (folE_2, folE_1, folE2), as in step 4 of module M00126.
Step 5: 7,8-Dihydroneopterin 3'-triphosphate => 6-Carboxy-5,6,7,8-tetrahydropterin. 7,8-Dihydroneopterin 3'-triphosphate + H2O <=> 6-Carboxy-5,6,7,8-tetrahydropterin + Acetaldehyde + Triphosphate (R09959, EC 4.1.2.50). Catalysed by 6-pyruvoyltetrahydropterin/6-carboxytetrahydropterin synthase: KUIN1_31710.
Step 6: 6-Carboxy-5,6,7,8-tetrahydropterin => 7-Carboxy-7-carbaguanine. 6-Carboxy-5,6,7,8-tetrahydropterin <=> 7-Carboxy-7-carbaguanine + Ammonia (R10002, EC 4.3.99.3). Catalysed by 7-carboxy-7-deazaguanine synthase: queE (KUIN1_15040).
Step 7: 7-Carboxy-7-carbaguanine => 7-Cyano-7-carbaguanine. 2 ATP + Ammonia + 7-Carboxy-7-carbaguanine <=> 2 AMP + 2 Diphosphate + 7-Cyano-7-carbaguanine (R09978, EC 6.3.4.20). Catalysed by 7-cyano-7-deazaguanine synthase: queC (KUIN1_15050).
Step 8: 7-Cyano-7-carbaguanine => 7-Aminomethyl-7-carbaguanine. 7-Aminomethyl-7-carbaguanine + 2 NADP+ <=> 7-Cyano-7-carbaguanine + 2 NADPH + 2 H+ (R07605, EC 1.7.1.13). Catalysed by 7-cyano-7-deazaguanine reductase: queF (KUIN1_18960).

## Molybdenum cofactor biosynthesis, GTP => molybdenum cofactor (module M00880, complete in this genome)
Step 1: GTP => (8S)-3',8-Cyclo-7,8-dihydroguanosine 5'-triphosphate. GTP + S-Adenosyl-L-methionine + Reduced acceptor <=> (8S)-3',8-Cyclo-7,8-dihydroguanosine 5'-triphosphate + 5'-Deoxyadenosine + L-Methionine + Acceptor (R09394, EC 4.1.99.22). Catalysed by GTP 3',8-cyclase: moaA (KUIN1_23140).
Step 2: (8S)-3',8-Cyclo-7,8-dihydroguanosine 5'-triphosphate => Precursor Z. (8S)-3',8-Cyclo-7,8-dihydroguanosine 5'-triphosphate + H2O <=> Precursor Z + Diphosphate (R11372, EC 4.6.1.17). Catalysed by cyclic pyranopterin monophosphate synthase: moaC (KUIN1_11080).
Step 3: Precursor Z => Molybdopterin. Precursor Z + 2 Thiocarboxy-[sulfur-carrier protein] <=> Molybdopterin + 2 Sulfur-carrier protein (R09395, EC 2.8.1.12). Catalysed by molybdopterin synthase catalytic subunit: KUIN1_11100.
Step 4: Molybdopterin => Adenylated molybdopterin. ATP + Molybdopterin <=> Diphosphate + Adenylated molybdopterin (R09726, EC 2.7.7.75). Catalysed by molybdopterin adenylyltransferase: moaB (KUIN1_21270).
Step 5: Adenylated molybdopterin => Molybdoenzyme molybdenum cofactor. Adenylated molybdopterin + Molybdate <=> Molybdoenzyme molybdenum cofactor + AMP + H2O (R09735, EC 2.10.1.1). Catalysed by molybdopterin molybdotransferase: KUIN1_21280.

## Further reactions
- GTP => 2,5-Diamino-6-(5-phospho-D-ribosylamino)pyrimidin-4(3H)-one. GTP + 4 H2O <=> Formate + 2,5-Diamino-6-(5-phospho-D-ribosylamino)pyrimidin-4(3H)-one + 2 Orthophosphate (R00425, EC 3.5.4.25). Catalysed by GTP cyclohydrolase II: ribA (KUIN1_44580); 3,4-dihydroxy 2-butanone 4-phosphate synthase / GTP cyclohydrolase II: ribB_1 (KUIN1_23950), ribB_2 (KUIN1_44620).
- 7,8-Dihydroneopterin 3'-triphosphate => 6-Pyruvoyltetrahydropterin. 7,8-Dihydroneopterin 3'-triphosphate <=> 6-Pyruvoyltetrahydropterin + Triphosphate (R04286, EC 4.2.3.12). Catalysed by 6-pyruvoyltetrahydropterin/6-carboxytetrahydropterin synthase: KUIN1_31710.
- 7,8-Dihydroneopterin 3'-triphosphate <=> 7,8-Dihydromonapterin 3'-triphosphate (R11082, EC 5.1.99.7). Catalysed by D-erythro-7,8-dihydroneopterin triphosphate epimerase: folX (KUIN1_10570).
- 7,8-Dihydroneopterin => 7,8-Dihydroxanthopterin. 7,8-Dihydroneopterin + Oxygen <=> 7,8-Dihydroxanthopterin + Formate + Glycolaldehyde (R11037, EC 1.13.11.81). Catalysed by 7,8-dihydroneopterin aldolase/epimerase/oxygenase: KUIN1_46350.
- 7,8-Dihydroneopterin <=> 7,8-Dihydromonapterin (R11073, EC 5.1.99.8). Catalysed by 7,8-dihydroneopterin aldolase/epimerase/oxygenase: KUIN1_46350.
- 7,8-Dihydromonapterin => 5,6,7,8-Tetrahydromonapterin. 5,6,7,8-Tetrahydromonapterin + NADP+ <=> 7,8-Dihydromonapterin + NADPH + H+ (R11019, EC 1.5.1.50). Catalysed by dihydromonapterin reductase / dihydrofolate reductase: KUIN1_10590.
- Dihydrofolate <=> Folate. Dihydrofolate + NAD+ <=> Folate + NADH + H+ (R02235, EC 1.5.1.3). Catalysed by dihydrofolate reductase: KUIN1_47440.
- Folate => Tetrahydrofolate. Tetrahydrofolate + 2 NAD+ <=> Folate + 2 NADH + 2 H+ (R00937, EC 1.5.1.3). Catalysed by dihydrofolate reductase: KUIN1_47440.
- Tetrahydrofolate <=> THF-L-glutamate. ATP + Tetrahydrofolate + L-Glutamate <=> ADP + Orthophosphate + THF-L-glutamate (R00942, EC 6.3.2.17). Catalysed by dihydrofolate synthase / folylpolyglutamate synthase: KUIN1_16480.
- Folate => Tetrahydrofolate. Tetrahydrofolate + 2 NADP+ <=> Folate + 2 NADPH + 2 H+ (R00940, EC 1.5.1.3). Catalysed by dihydrofolate reductase: KUIN1_47440.
- Dihydrofolate <=> Folate. Dihydrofolate + NADP+ <=> Folate + NADPH + H+ (R02236, EC 1.5.1.3). Catalysed by dihydrofolate reductase: KUIN1_47440.
- Tetrahydrobiopterin => 4a-Hydroxytetrahydrobiopterin. L-Phenylalanine + Tetrahydrobiopterin + Oxygen <=> L-Tyrosine + 4a-Hydroxytetrahydrobiopterin (R07211, EC 1.14.16.1). Catalysed by phenylalanine-4-hydroxylase: phhA (KUIN1_35400).
- 4a-Hydroxytetrahydrobiopterin => Dihydrobiopterin. 4a-Hydroxytetrahydrobiopterin <=> Dihydrobiopterin + H2O (R04734, EC 4.2.1.96). Catalysed by 4a-hydroxytetrahydrobiopterin dehydratase: KUIN1_35410.
- 7,8-Dihydrobiopterin => Tetrahydrobiopterin. Tetrahydrobiopterin + NADP+ <=> 7,8-Dihydrobiopterin + NADPH + H+ (R11765, EC 1.5.1.3). Catalysed by dihydrofolate reductase: KUIN1_47440.
- Molybdoenzyme molybdenum cofactor => Guanylyl molybdenum cofactor. Molybdoenzyme molybdenum cofactor + GTP <=> Guanylyl molybdenum cofactor + Diphosphate (R11581, EC 2.7.7.77). Catalysed by molybdenum cofactor guanylyltransferase: mobA (KUIN1_21260).
- Molybdoenzyme molybdenum cofactor => Cytidylyl molybdenum cofactor. Molybdoenzyme molybdenum cofactor + CTP <=> Cytidylyl molybdenum cofactor + Diphosphate (R11582, EC 2.7.7.76). Catalysed by molybdenum cofactor cytidylyltransferase: KUIN1_23850.
- Chorismate => 4-Amino-4-deoxychorismate. Chorismate + L-Glutamine <=> 4-Amino-4-deoxychorismate + L-Glutamate (R01716, EC 2.6.1.85). Catalysed by para-aminobenzoate synthetase component I: KUIN1_20680.
- 4-Amino-4-deoxychorismate => 4-Aminobenzoate. 4-Amino-4-deoxychorismate <=> 4-Aminobenzoate + Pyruvate (R05553, EC 4.1.3.38). Catalysed by 4-amino-4-deoxychorismate lyase: KUIN1_16330.
- THF-polyglutamate <=> THF-polyglutamate. ATP + THF-polyglutamate(n) + L-Glutamate <=> ADP + Orthophosphate + THF-polyglutamate(n+1) (R04241, EC 6.3.2.17). Catalysed by dihydrofolate synthase / folylpolyglutamate synthase: KUIN1_16480.

## Modules complete in this genome
- Tetrahydrofolate biosynthesis, GTP => THF (M00126)
- Molybdenum cofactor biosynthesis, GTP => molybdenum cofactor (M00880)
- PreQ1 biosynthesis, GTP => 7-Aminomethyl-7-deazaguanine (M00988)
